Inositol phosphate metabolism in Staphylococcus aureus subsp aureus VRS7
Subsystem of AGORA2 Staphylococcus aureus subsp aureus VRS7, a genome-scale metabolic model of Staphylococcus aureus subsp aureus VRS7, version 2.01. It holds 3 reactions and 1 gene.

reaction | equation | compartment | EC | gene rule | PMID
Myo-Inositol 1-Phosphatase | H2O + 1D-myo-inositol 1-phosphate(2-) => myo-inositol + phosphate | cytosol | 3.1.3.25 | MQM_RS10125 | -
Myo-Inositol 3-Phosphatase | H2O + 1D-myo-inositol 3-phosphate(2-) => myo-inositol + phosphate | cytosol | 3.1.3.25 | MQM_RS10125 | -
Myo-Inositol 4-Phosphatase | H2O + 1D-myo-inositol 4-phosphate(2-) => myo-inositol + phosphate | cytosol | 3.1.3.25 | MQM_RS10125 | -